Citrate cycle (TCA cycle) - Hydrogenobaculum sp. SN
KEGG pathway hys00020
Organism: Hydrogenobaculum sp. SN (Prokaryotes > Bacteria > Aquificota > Hydrogenobaculum)
Genes are placed on KEGG's reference pathway by orthology. The organism may not use every step.
Class: Metabolism > Carbohydrate metabolism

The citrate cycle (TCA cycle, Krebs cycle) is an important aerobic pathway for the final steps of the oxidation of carbohydrates and fatty acids. The cycle starts with acetyl-CoA, the activated form of acetate, derived from glycolysis and pyruvate oxidation for carbohydrates and from beta oxidation of fatty acids. The two-carbon acetyl group in acetyl-CoA is transferred to the four-carbon compound of oxaloacetate to form the six-carbon compound of citrate. In a series of reactions two carbons in citrate are oxidized to CO2 and the reaction pathway supplies NADH for use in the oxidative phosphorylation and other metabolic processes. The pathway also supplies important precursor metabolites including 2-oxoglutarate. At the end of the cycle the remaining four-carbon part is transformed back to oxaloacetate. According to the genome sequence data, many organisms seem to lack genes for the full cycle, but contain genes for specific segments.

Citrate cycle (TCA cycle, Krebs cycle) (module M00009, partly present)
1) Acetyl-CoA + Oxaloacetate <=> Citrate. Reaction R00351. No gene is listed for this step.
2) Citrate <=> Isocitrate. Citrate <=> cis-Aconitate + H2O (R01325, EC 4.2.1.3). Catalysed by aconitate hydratase: HydSN_0609. Then: Isocitrate <=> cis-Aconitate + H2O (R01900, EC 4.2.1.3). Catalysed by aconitate hydratase: HydSN_0609. Alternatively: Citrate <=> Isocitrate (R01324, EC 4.2.1.3). Catalysed by aconitate hydratase: HydSN_0609.
3) Isocitrate => 2-Oxoglutarate. Isocitrate + NADP+ <=> Oxalosuccinate + NADPH + H+ (R01899, EC 1.1.1.42). Catalysed by isocitrate dehydrogenase: HydSN_1451. Then: Oxalosuccinate <=> 2-Oxoglutarate + CO2 (R00268, EC 1.1.1.42). Catalysed by isocitrate dehydrogenase: HydSN_1451. Alternatively: Isocitrate + NADP+ <=> 2-Oxoglutarate + CO2 + NADPH + H+ (R00267, EC 1.1.1.42). Catalysed by isocitrate dehydrogenase: HydSN_1451.
4) 2-Oxoglutarate + Enzyme N6-(lipoyl)lysine => [Dihydrolipoyllysine-residue succinyltransferase] S-succinyldihydrolipoyllysine. Reaction R00621 then R03316 or R01700. No gene is listed for this step.
5) [Dihydrolipoyllysine-residue succinyltransferase] S-succinyldihydrolipoyllysine <=> Succinyl-CoA + Enzyme N6-(dihydrolipoyl)lysine. Reaction R02570. No gene is listed for this step.
6) Enzyme N6-(dihydrolipoyl)lysine <=> Enzyme N6-(lipoyl)lysine. Enzyme N6-(dihydrolipoyl)lysine + NAD+ <=> Enzyme N6-(lipoyl)lysine + NADH + H+ (R07618, EC 1.8.1.4). Catalysed by dihydrolipoyl dehydrogenase: HydSN_0339, HydSN_1258.
Alternative to steps 4-5: 2-Oxoglutarate <=> Succinyl-CoA. 2 Reduced ferredoxin + Succinyl-CoA + CO2 + 2 H+ <=> 2 Oxidized ferredoxin + 2-Oxoglutarate + CoA (R01197, EC 1.2.7.11, 1.2.7.3). Catalysed by 2-oxoglutarate/2-oxoacid ferredoxin oxidoreductase subunit alpha: HydSN_0086, HydSN_1455; 2-oxoglutarate/2-oxoacid ferredoxin oxidoreductase subunit beta: HydSN_0536, HydSN_1456.
7) Succinyl-CoA <=> Succinate. ATP + Succinate + CoA <=> ADP + Orthophosphate + Succinyl-CoA (R00405, EC 6.2.1.5). Catalysed by succinyl-CoA synthetase alpha subunit: HydSN_0942; succinyl-CoA synthetase beta subunit: HydSN_0943.
8) Succinate <=> Fumarate. Reaction R02164. No gene is listed for this step.
9) Fumarate <=> (S)-Malate. (S)-Malate <=> Fumarate + H2O (R01082, EC 4.2.1.2). Catalysed by fumarate hydratase, class II: HydSN_0493.
10) (S)-Malate <=> Oxaloacetate. (S)-Malate + NAD+ <=> Oxaloacetate + NADH + H+ (R00342, EC 1.1.1.37). Catalysed by malate dehydrogenase: HydSN_0608.

Further reactions
Pyruvate <=> Acetyl-CoA. 2 Reduced ferredoxin + Acetyl-CoA + CO2 + 2 H+ <=> 2 Oxidized ferredoxin + Pyruvate + CoA (R01196, EC 1.2.7.1, 1.2.7.11). Catalysed by pyruvate ferredoxin oxidoreductase alpha subunit: HydSN_0047, HydSN_1657; pyruvate ferredoxin oxidoreductase beta subunit: HydSN_0046, HydSN_1658; pyruvate ferredoxin oxidoreductase delta subunit: HydSN_0044, HydSN_1081; pyruvate ferredoxin oxidoreductase gamma subunit: HydSN_0045, HydSN_1659; 2-oxoglutarate/2-oxoacid ferredoxin oxidoreductase subunit alpha: HydSN_0086, HydSN_1455; 2-oxoglutarate/2-oxoacid ferredoxin oxidoreductase subunit beta: HydSN_0536, HydSN_1456.
Pyruvate => Oxaloacetate. ATP + Pyruvate + HCO3- <=> ADP + Orthophosphate + Oxaloacetate (R00344, EC 6.4.1.1). Catalysed by pyruvate carboxylase subunit A: HydSN_0792; pyruvate carboxylase subunit B: HydSN_0634.

Compounds on the reference map, across all species
Pyruvate; Acetyl-CoA; 2-Oxoglutarate; Oxaloacetate; Succinate; Thiamin diphosphate; Phosphoenolpyruvate; Succinyl-CoA; Fumarate; (S)-Malate; Citrate; Isocitrate; cis-Aconitate; 2-(alpha-Hydroxyethyl)thiamine diphosphate; Oxalosuccinate; 3-Carboxy-1-hydroxypropyl-ThPP; Enzyme N6-(lipoyl)lysine; Enzyme N6-(dihydrolipoyl)lysine; [Dihydrolipoyllysine-residue succinyltransferase] S-succinyldihydrolipoyllysine; [Dihydrolipoyllysine-residue acetyltransferase] S-acetyldihydrolipoyllysine

Modules complete in this genome
Pyruvate oxidation, pyruvate => acetyl-CoA (M00307)

Related pathways
Glycolysis / Gluconeogenesis; Ascorbate and aldarate metabolism; Fatty acid biosynthesis; Oxidative phosphorylation; Arginine biosynthesis; Alanine, aspartate and glutamate metabolism; Valine, leucine and isoleucine degradation; Tyrosine metabolism; D-Amino acid metabolism; Glyoxylate and dicarboxylate metabolism
